Pathway: RNA polymerase - Arsenophonus endosymbiont of Aleurodicus dispersus
KEGG pathway aen03020
Organism: Arsenophonus endosymbiont of Aleurodicus dispersus (Prokaryotes > Bacteria > Enterobacteria > Arsenophonus)
The steps and any description are KEGG's general ones. This genome's genes are matched to them by orthology.
Only part of this genome's gene assignments is listed here.
Class: Genetic Information Processing > Transcription

Genes
* rpoA (ARADI_0467): DNA-directed RNA polymerase subunit alpha [K03040; EC 2.7.7.6]
* rpoB (ARADI_0622): DNA-directed RNA polymerase subunit beta [K03043; EC 2.7.7.6]
* rpoC (ARADI_0623): DNA-directed RNA polymerase subunit beta' [K03046; EC 2.7.7.6]
